# Cardiolipin Biosynthesis CL(18:2(9Z,12Z)/14:0/20:5(5Z,8Z,11Z,14Z,17Z)/22:5(4Z,7Z,10Z,13Z,16Z)) (SMP0294389, PW300017)

Organism: Mus musculus
Category: Metabolite Pathway / Metabolic
Propagated by homology from PW218470

## Summary
Cardiolipin (CL) is an important component of the inner mitochondrial membrane where it constitutes about 20% of the total lipid composition. It is essential for the optimal function of numerous enzymes that are involved in mitochondrial energy metabolism (Wikipedia). Cardiolipin biosynthesis occurs mainly in the mitochondria, but there also exists an alternative synthesis route for CDP-diacylglycerol that takes place in the endoplasmic reticulum. This second route may supplement this pathway. All membrane-localized enzymes are coloured dark green in the image. First, dihydroxyacetone phosphate (or glycerone phosphate) from glycolysis is used by the cytosolic enzyme glycerol-3-phosphate dehydrogenase [NAD(+)] to synthesize sn-glycerol 3-phosphate. Second, the mitochondrial outer membrane enzyme glycerol-3-phosphate acyltransferase esterifies an acyl-group to the sn-1 position of sn-glycerol 3-phosphate to form 1-acyl-sn-glycerol 3-phosphate (lysophosphatidic acid or LPA). Third, the enzyme 1-acyl-sn-glycerol-3-phosphate acyltransferase converts LPA into phosphatidic acid (PA or 1,2-diacyl-sn-glycerol 3-phosphate) by esterifying an acyl-group to the sn-2 position of the glycerol backbone. PA is then transferred to the inner mitochondrial membrane to continue cardiolipin synthesis. Fourth, magnesium-dependent phosphatidate cytidylyltransferase catalyzes the conversion of PA into CDP-diacylglycerol. Fifth, CDP-diacylglycerol--glycerol-3-phosphate 3-phosphatidyltransferase synthesizes phosphatidylglycerophosphate (PGP). Sixth, phosphatidylglycerophosphatase and protein-tyrosine phosphatase dephosphorylates PGP to form phosphatidylglycerol (PG). Last, cardiolipin synthase catalyzes the synthesis of cardiolipin by transferring a phosphatidyl group from a second CDP-diacylglycerol to PG. It requires a divalent metal cation cofactor.

## Proteins
Glycerol-3-phosphate dehydrogenase [NAD(+)], cytoplasmic (Gpd1, P13707); Glycerol-3-phosphate dehydrogenase [NAD(+)], cytoplasmic (Gpd1, Q5DTS5); 1-Acyl-sn-glycerol-3-phosphate acyltransferase epsilon (Agpat5, Q9D1E8); 1-acyl-sn-glycerol-3-phosphate acyltransferase epsilon (Agpat5, Q8CGN6); Phosphatidate cytidylyltransferase 2 (Cds2, Q99L43); Phosphatidate cytidylyltransferase 2 (Cds2, Q6NSU1); CDP-diacylglycerol--glycerol-3-phosphate 3-phosphatidyltransferase, mitochondrial (Pgs1, Q8BHF7); CDP-diacylglycerol--glycerol-3-phosphate 3-phosphatidyltransferase, mitochondrial (Pgs1, Q8R4R7); Phosphatidylglycerophosphatase and protein-tyrosine phosphatase 1 (Ptpmt1, Q66GT5); Phosphatidylglycerophosphatase and protein-tyrosine phosphatase 1 (Ptpmt1, Q9D622); Glycerol-3-phosphate acyltransferase

## Genes in the diagram
Gpam

## Metabolites
Coenzyme A; Cytidine monophosphate; Cytidine triphosphate; Dihydroxyacetone phosphate; Glycerol 3-phosphate; Hydrogen Ion; Linoleoyl-CoA; LysoPA(18:2(9Z,12Z)/0:0); NAD; NADH; PA(18:2(9Z,12Z)/14:0); PG(16:0/16:0); Phosphate; Pyrophosphate; Tetradecanoyl-CoA ; Water

## Reactions among these elements
1. Dihydroxyacetone phosphate + NADH => Glycerol 3-phosphate + NAD; catalysed by Glycerol-3-phosphate dehydrogenase [NAD(+)], cytoplasmic (Gpd1)
2. Linoleoyl-CoA + Glycerol 3-phosphate => Coenzyme A + LysoPA(18:2(9Z,12Z)/0:0); catalysed by Glycerol-3-phosphate acyltransferase (Gpam), glycerol-3-phosphate acyltransferase

## References
PMID 3027100, PMID 3755721, PMID 3015943, PMID 1721057, PMID 16682971, PMID 16141072